A KEGG organism pathway
Organism: Campylobacter subantarcticus LMG 24377 (Prokaryotes > Bacteria > Campylobacterota > Campylobacter)
Derived from the reference map by orthology, which does not show that the pathway is active here.

## Genes
- dnaQ (CSUB8523_1298): DNA polymerase III, epsilon subunit [K02342; EC 2.7.7.7]
- dnaE (CSUB8523_1158): DNA polymerase III, alpha subunit [K02337; EC 2.7.7.7]
- dnaX (CSUB8523_0491): DNA polymerase III, gamma and tau subunits [K02343; EC 2.7.7.7]
- holB (CSUB8523_0804): DNA polymerase III, delta prime subunit [K02341; EC 2.7.7.7]
- holA (CSUB8523_1222): DNA polymerase III, delta subunit [K02340; EC 2.7.7.7]
- dnaN (CSUB8523_0002): DNA polymerase III, beta subunit [K02338; EC 2.7.7.7]
- dnaB (CSUB8523_1506): replicative DNA helicase [K02314; EC 5.6.2.3]
- dnaG (CSUB8523_1802): DNA primase [K02316; EC 2.7.7.101]
- CSUB8523_0714: DNA primase [K02316; EC 2.7.7.101]
- ssb (CSUB8523_1224): single-strand DNA binding protein [K03111]
- CSUB8523_0706: single-strand DNA binding protein [K03111]
- rnhA (CSUB8523_1800): ribonuclease HI [K03469; EC 3.1.26.4]
- rnhB (CSUB8523_0087): ribonuclease HII [K03470; EC 3.1.26.4]
- ligA (CSUB8523_0806): DNA ligase, NAD-dependent [K01972; EC 6.5.1.2]

This pathway is DNA replication - Campylobacter subantarcticus LMG 24377.
KEGG pathway csf03030
Class: Genetic Information Processing > Replication and repair

A complex network of interacting proteins and enzymes is required for DNA replication. Generally, DNA replication follows a multistep enzymatic pathway. At the DNA replication fork, a DNA helicase (DnaB or MCM complex) precedes the DNA synthetic machinery and unwinds the duplex parental DNA in cooperation with the SSB or RPA. On the leading strand, replication occurs continuously in a 5 to 3 direction, whereas on the lagging strand, DNA replication occurs discontinuously by synthesis and joining of short Okazaki fragments. In prokaryotes, the leading strand replication apparatus consists of a DNA polymerase (pol III core), a sliding clamp (beta), and a clamp loader (gamma delta complex). The DNA primase (DnaG) is needed to form RNA primers. Normally, during replication of the lagging-strand DNA template, an RNA primer is removed either by an RNase H or by the 5 to 3 exonuclease activity of DNA pol I, and the DNA ligase joins the Okazaki fragments. In eukaryotes, three DNA polymerases (alpha, delta, and epsilon) have been identified. DNA primase forms a permanent complex with DNA polymerase alpha. PCNA and RFC function as a clamp and a clamp loader. FEN 1 and RNase H1 remove the RNA from the Okazaki fragments and DNA ligase I joins the DNA.
